Carbon fixation in photosynthetic organisms in Lacticaseibacillus rhamnosus
Subsystem of Lactobacillus rhamnosus strain Lr044 (Tjmoutinho/Lactobacillus), a genome-scale metabolic model of Lacticaseibacillus rhamnosus. It holds 3 reactions and 7 genes.
The model file names no subsystems; reactions are grouped by the subsystem or pathway that their identifiers have in BiGG, VMH, KEGG or MetaCyc, so a group may be only a fragment of its pathway.

- Sedoheptulose 1,7-bisphosphate <=> Glycerone-phosphate + D-Erythrose4-phosphate in the cytosol. Sedoheptulose 1,7-bisphosphate D-glyceraldehyde-3-phosphate-lyase (EC 4.1.2.-, 4.1.2.13), encoded by 47715__SBML_DOTbSBML_DOT__peg_._2579 or 47715__SBML_DOTbSBML_DOT__peg_._3013 or 47715__SBML_DOTbSBML_DOT__peg_._3152.
- H2O + Sedoheptulose 1,7-bisphosphate => Phosphate + Sedoheptulose7-phosphate in the cytosol. Sedoheptulose 1,7-bisphosphate 1-phosphohydrolase (EC 3.1.3.11, 3.1.3.37), encoded by 47715__SBML_DOTbSBML_DOT__peg_._1346 or 47715__SBML_DOTbSBML_DOT__peg_._2353.
- Phosphate + D-fructose-6-phosphate => H2O + Acetylphosphate + D-Erythrose4-phosphate in the cytosol. D-fructose-6-phosphate D-erythrose-4-phosphate-lyase (adding phosphate; acetyl-phosphate-forming) (EC 4.1.2.22), encoded by 47715__SBML_DOTbSBML_DOT__peg_._2828 or 47715__SBML_DOTbSBML_DOT__peg_._3274.